Organism: Rattus norvegicus
Category: Metabolic

Summary:
A triglyceride (TG, triacylglycerol, TAG, or triacylglyceride) is an ester derived from glycerol and three fatty acids. Triglycerides are the main constituents of body fat in humans and other animals, as well as vegetable fat. They are also present in the blood to enable the bidirectional transference of adipose fat and blood glucose from the liver, and are a major component of human skin oils (Wikipedia). De novo biosynthesis of triglycerides is also known as the phosphatidic acid pathway, and it is mainly associated with the liver and adipose tissue. All membrane-localized enzymes are coloured dark green in the image. First, dihydroxyacetone phosphate (or glycerone phosphate) from glycolysis is used by the cytosolic enzyme glycerol-3-phosphate dehydrogenase [NAD(+)] to synthesize sn-glycerol 3-phosphate. Second, the mitochondrial outer membrane enzyme glycerol-3-phosphate acyltransferase esterifies an acyl-group to the sn-1 position of sn-glycerol 3-phosphate to form 1-acyl-sn-glycerol 3-phosphate (lysophosphatidic acid or LPA). The next three steps are localized to the endoplasmic reticulum membrane. The enzyme 1-acyl-sn-glycerol-3-phosphate acyltransferase converts LPA into phosphatidic acid (1,2-diacyl-sn-glycerol 3-phosphate) by esterifying an acyl-group to the sn-2 position of the glycerol backbone. Next, magnesium-dependent phosphatidate phosphatase catalyzes the conversion of phosphatidic acid into diacylglycerol. Last, the enzyme diacylglycerol O-acyltransferase synthesizes triacylglycerol from diacylglycerol and a fatty acyl-CoA.

Reactions and transport:
1. NADH + Dihydroxyacetone phosphate + Hydrogen Ion => NAD + Glycerol 3-phosphate; enzyme: Glycerol-3-phosphate dehydrogenase [NAD(+)], cytoplasmic (Gpd1l)
2. Palmitoleyl-CoA + Glycerol 3-phosphate => Coenzyme A + LPA(16:1(9Z)/0:0); enzyme: Glycerol-3-phosphate acyltransferase 2, mitochondrial (Gpat2)
3. Transport: LPA(16:1(9Z)/0:0) [Mitochondrial Outer Membrane] => LPA(16:1(9Z)/0:0) [Endoplasmic Reticulum Membrane]
4. LPA(16:1(9Z)/0:0) + gamma-Linolenoyl-CoA => Coenzyme A + PA(16:1(9Z)/18:3(6Z,9Z,12Z)); enzyme: 1-acylglycerol-3-phosphate O-acyltransferase 1
5. PA(16:1(9Z)/18:3(6Z,9Z,12Z)) + Water => DG(16:1(9Z)/18:3(6Z,9Z,12Z)/0:0) + Phosphate; enzyme: Lipin 2
6. Dihomo-gamma-Linolenoyl-CoA + DG(16:1(9Z)/18:3(6Z,9Z,12Z)/0:0) => Coenzyme A + TG(16:1(9Z)/18:3(6Z,9Z,12Z)/20:3(8Z,11Z,14Z)); enzyme: Diacylglycerol O-acyltransferase (Dgat1)

Linked pathways:
Glycolysis via Dihydroxyacetone phosphate

Proteins:
Glycerol-3-phosphate dehydrogenase [NAD(+)] (Gpd1l, D3ZAP9); Glycerol-3-phosphate acyltransferase 2, mitochondrial (Gpat2, D3ZI76); 1-acylglycerol-3-phosphate O-acyltransferase 1; Lipin 2; Diacylglycerol O-acyltransferase 1 (Dgat1, Q9ERM3)

Metabolites:
Coenzyme A; DG(16:1(9Z)/18:3(6Z,9Z,12Z)/0:0); Dihomo-gamma-Linolenoyl-CoA; Dihydroxyacetone phosphate; Glycerol 3-phosphate; Hydrogen Ion; LPA(16:1(9Z)/0:0); NAD; NADH; PA(16:1(9Z)/18:3(6Z,9Z,12Z)); Palmitoleyl-CoA; Phosphate; TG(16:1(9Z)/18:3(6Z,9Z,12Z)/20:3(8Z,11Z,14Z)); Water; gamma-Linolenoyl-CoA

Pathway: De Novo Triacylglycerol Biosynthesis TG(16:1(9Z)/18:3(6Z,9Z,12Z)/20:3(8Z,11Z,14Z)) (SMP0089607, PW090627)